A KEGG organism pathway
Organism: Streptomyces sp. RLB1-33 (Prokaryotes > Bacteria > Actinomycetota > Streptomyces)
Derived from the reference map by orthology, which does not show that the pathway is active here.

## Reactions
* Phthalate => cis-4,5-Dihydroxycyclohexa-1(6),2-diene-1,2-dicarboxylate. Phthalate + Oxygen + NADH + H+ <=> cis-4,5-Dihydroxycyclohexa-1(6),2-diene-1,2-dicarboxylate + NAD+ (R03630, EC 1.14.12.7). Catalysed by phthalate 4,5-dioxygenase: HEP84_46895.
* 3,4-Dihydroxybenzoate => 3-Carboxy-cis,cis-muconate. 3,4-Dihydroxybenzoate + Oxygen <=> 3-Carboxy-cis,cis-muconate (R01631, EC 1.13.11.3). Catalysed by protocatechuate 3,4-dioxygenase, alpha subunit: pcaG (HEP84_43310); protocatechuate 3,4-dioxygenase, beta subunit: pcaH (HEP84_43315).

Name of this pathway: Polycyclic aromatic hydrocarbon degradation - Streptomyces sp. RLB1-33
KEGG pathway strl00624
Class: Metabolism > Xenobiotics biodegradation and metabolism
